Path2Models BMID000000140238: Glucosinolate biosynthesis
Organism: Edwardsiella ictaluri (strain 93-146)
3 reactions and 4 genes.
The model assigns no subsystems; reactions are grouped by the KEGG pathway of their KEGG reaction, so a group may be only a fragment of its pathway. Arrows are two-way because the pipeline did not curate directions.

1. L-Valine:2-oxoglutarate aminotransferase, EC 2.6.1.42, 2.6.1.6
   3-methyl-2-oxobutanoate + L-glutamate ⇌ L-valine zwitterion + 2-oxoglutarate  (intracellular)
   Genes: NT01EI_0079 or NT01EI_0012 or NT01EI_2687 or MetaCyc_GCMY_77_MONOMER
   KEGG R01214

2. L-Isoleucine:2-oxoglutarate aminotransferase, EC 2.6.1.42, 2.6.1.67
   2-oxoglutarate + L-isoleucine zwitterion ⇌ (S)-3-methyl-2-oxovalerate + L-glutamate  (intracellular)
   Genes: NT01EI_0079 or MetaCyc_GCMY_77_MONOMER
   KEGG R02199

3. L-Leucine:2-oxoglutarate aminotransferase, EC 2.6.1.42, 2.6.1.6, 2.6.1.67
   4-methyl-2-oxopentanoate + L-glutamate ⇌ L-leucine zwitterion + 2-oxoglutarate  (intracellular)
   Genes: NT01EI_0079 or MetaCyc_GCMY_77_MONOMER
   KEGG R01090